One subsystem of SRR9220580.asm1 (Gibbons-Lab/2021_microbiome_course_data), a genome-scale metabolic model of an organism or community that the file does not name: 4 reactions and 1 gene.
The model file names no subsystems; reactions are grouped by the subsystem or pathway that their identifiers have in BiGG, VMH, KEGG or MetaCyc, so a group may be only a fragment of its pathway.

1. Alpha-glucuronidase, de-branching xylan
   H2O + Xylan (4 backbone units, 1 glcur side chain) <=> D-Glucuronate + Xylotetraose  (cytosol)
   MetaNetX MNXR100232

2. Exo-xylosidase
   3 H2O + Xylotetraose <=> 4 D-Xylose  (cytosol)
   Genes: k141_718_449
   MetaNetX MNXR105258

3. Exo-xylosidase
   2 H2O + Xylotriose <=> 3 D-Xylose  (cytosol)
   Genes: k141_718_449
   MetaNetX MNXR105259

4. Exo-xylosidase
   H2O + Xylobiose <=> 2 D-Xylose  (cytosol)
   Genes: k141_718_449
   MetaNetX MNXR105260

Subsystem: Xylan Metabolism